One subsystem of JX_bin_36_pep (JianfengLiu1/Biohydrogen_GEMs_iMeta), a genome-scale metabolic model of an organism or community that the file does not name: 5 reactions and 2 genes.
The model file names no subsystems; reactions are grouped by the subsystem or pathway that their identifiers have in BiGG, VMH, KEGG or MetaCyc, so a group may be only a fragment of its pathway.

1. 2-dehydro-3-deoxy-D-gluconate transport via proton symport, reversible
   2-Dehydro-3-deoxy-D-gluconate [extracellular space] + H+ [extracellular space] → 2-Dehydro-3-deoxy-D-gluconate [cytosol] + H+ [cytosol]

2. GALt2_3
   Beta D-Galactose [extracellular space] + H+ [extracellular space] → Beta D-Galactose [cytosol] + H+ [cytosol]

3. HMR 3951
   Sodium [extracellular space] + Sulfite [extracellular space] → Sodium [cytosol] + Sulfite [cytosol]

4. MALt3r
   H+ [extracellular space] + L-Malate [cytosol] → H+ [cytosol] + L-Malate [extracellular space]
   Genes: JX_bin_36_GM000274

5. Major Facilitator(MFS) TCDB:2.A.1.14.6
   Sodium [extracellular space] + Phosphate [extracellular space] → Sodium [cytosol] + Phosphate [cytosol]
   Genes: JX_bin_36_GM000538

Genes: JX_bin_36_GM000274, JX_bin_36_GM000538

Subsystem: Secondary transporters